# Cardiolipin Biosynthesis CL(16:1(9Z)/18:3(9Z,12Z,15Z)/20:1(11Z)/22:0) (SMP0098975, PW099998)

Organism: Drosophila melanogaster
Category: Metabolite Pathway / Metabolic

## Description
Cardiolipin (CL) is an important component of the inner mitochondrial membrane where it constitutes about 20% of the total lipid composition. It is essential for the optimal function of numerous enzymes that are involved in mitochondrial energy metabolism (Wikipedia). Cardiolipin biosynthesis occurs mainly in the mitochondria, but there also exists an alternative synthesis route for CDP-diacylglycerol that takes place in the endoplasmic reticulum. This second route may supplement this pathway. All membrane-localized enzymes are coloured dark green in the image. First, dihydroxyacetone phosphate (or glycerone phosphate) from glycolysis is used by the cytosolic enzyme glycerol-3-phosphate dehydrogenase [NAD(+)] to synthesize sn-glycerol 3-phosphate. Second, the mitochondrial outer membrane enzyme glycerol-3-phosphate acyltransferase esterifies an acyl-group to the sn-1 position of sn-glycerol 3-phosphate to form 1-acyl-sn-glycerol 3-phosphate (lysophosphatidic acid or LPA). Third, the enzyme 1-acyl-sn-glycerol-3-phosphate acyltransferase converts LPA into phosphatidic acid (PA or 1,2-diacyl-sn-glycerol 3-phosphate) by esterifying an acyl-group to the sn-2 position of the glycerol backbone. PA is then transferred to the inner mitochondrial membrane to continue cardiolipin synthesis. Fourth, magnesium-dependent phosphatidate cytidylyltransferase catalyzes the conversion of PA into CDP-diacylglycerol. Fifth, CDP-diacylglycerol--glycerol-3-phosphate 3-phosphatidyltransferase synthesizes phosphatidylglycerophosphate (PGP). Sixth, phosphatidylglycerophosphatase and protein-tyrosine phosphatase dephosphorylates PGP to form phosphatidylglycerol (PG). Last, cardiolipin synthase catalyzes the synthesis of cardiolipin by transferring a phosphatidyl group from a second CDP-diacylglycerol to PG. It requires a divalent metal cation cofactor.

## Reactions and transport
1. NADH + Dihydroxyacetone phosphate + Hydrogen Ion => NAD + Glycerol 3-phosphate; catalyst: Glycerol-3-phosphate dehydrogenase [NAD(+)], cytoplasmic (Gpdh)
2. Palmitoleyl-CoA + Glycerol 3-phosphate => Coenzyme A + LPA(16:1(9Z)/0:0); catalyst: BcDNA.GH07066 (mino)
3. LPA(16:1(9Z)/0:0) + alpha-Linolenoyl-CoA => Coenzyme A + PA(16:1(9Z)/18:3(9Z,12Z,15Z)); catalyst: 1-acyl-sn-glycerol-3-phosphate acyltransferase (Agpat1)
4. Transport: PA(16:1(9Z)/18:3(9Z,12Z,15Z)) [Mitochondrial Outer Membrane] => PA(16:1(9Z)/18:3(9Z,12Z,15Z)) [Mitochondrial Inner Membrane]
5. PA(16:1(9Z)/18:3(9Z,12Z,15Z)) + Cytidine triphosphate => CDP-DG(16:1(9Z)/18:3(9Z,12Z,15Z)) + Pyrophosphate; catalyst: Phosphatidate cytidylyltransferase (CdsA-RA); EC 2.7.7.41
6. CDP-DG(16:1(9Z)/18:3(9Z,12Z,15Z)) + Glycerol 3-phosphate => Cytidine monophosphate + PGP(16:1(9Z)/18:3(9Z,12Z,15Z)); catalyst: CDP-diacylglycerol--glycerol-3-phosphate 3-phosphatidyltransferase (PL D); EC 2.7.8.5
7. Water + PGP(16:1(9Z)/18:3(9Z,12Z,15Z)) => PG(16:1(9Z)/18:3(9Z,12Z,15Z)) + Phosphate; catalyst: Phosphatidylglycerophosphatase and protein-tyrosine phosphatase 1 (PTPMT1)
8. PG(16:1(9Z)/18:3(9Z,12Z,15Z)) + CDP-DG(20:1(11Z)/22:0) => Cytidine monophosphate + CL(16:1(9Z)/18:3(9Z,12Z,15Z)/20:1(11Z)/22:0); catalyst: Probable cardiolipin synthase (CMP-forming) (CLS)

## Linked pathways
Glycolysis via Dihydroxyacetone phosphate

## Proteins
Phosphatidate cytidylyltransferase (CdsA-RA, B6IDT4); BcDNA.GH07066 (mino, Q9Y137); 1-acyl-sn-glycerol-3-phosphate acyltransferase (Agpat1, Q9VYJ4); Glycerol-3-phosphate dehydrogenase [NAD(+)], cytoplasmic (Gpdh, Q9VML0); CDP-diacylglycerol--glycerol-3-phosphate 3-phosphatidyltransferase (PL D, Q9VE36); Phosphatidylglycerophosphatase and protein-tyrosine phosphatase 1 (PTPMT1, Q9VCI6); Probable cardiolipin synthase (CMP-forming) (CLS, Q9VBN4)

## Metabolites
CDP-DG(16:1(9Z)/18:3(9Z,12Z,15Z)); CDP-DG(20:1(11Z)/22:0); CL(16:1(9Z)/18:3(9Z,12Z,15Z)/20:1(11Z)/22:0); Coenzyme A; Cytidine monophosphate; Cytidine triphosphate; Dihydroxyacetone phosphate; Glycerol 3-phosphate; Hydrogen Ion; LPA(16:1(9Z)/0:0); NAD; NADH; PA(16:1(9Z)/18:3(9Z,12Z,15Z)); PG(16:1(9Z)/18:3(9Z,12Z,15Z)); PGP(16:1(9Z)/18:3(9Z,12Z,15Z)); Palmitoleyl-CoA; Phosphate; Pyrophosphate; Water; alpha-Linolenoyl-CoA

## References
PMID 21676256, PMID 22409430, PMID 21985965, PMID 10731132, PMID 12537568, PMID 12537572